SRR9275248.asm1 (Gibbons-Lab/2021_microbiome_course_data): Nucleotide Salvage Pathway
Organism: an organism or community that the file does not name
98 reactions and 39 genes.
The model file names no subsystems; reactions are grouped by the subsystem or pathway that their identifiers have in BiGG, VMH, KEGG or MetaCyc, so a group may be only a fragment of its pathway.

1. 3'-nucleotidase (UMP) (periplasm), EC 3.1.3.6
   3 UMP + H2O -> Phosphate + Uridine  (periplasm)
   Genes: k141_30_90

2. 3'-nucleotidase (CMP) (periplasm), EC 3.1.3.6
   3 CMP + H2O -> Cytidine + Phosphate  (periplasm)
   Genes: k141_30_90

3. 3'-nucleotidase (AMP) (periplasm), EC 3.1.3.6
   3 AMP + H2O -> Adenosine + Phosphate  (periplasm)
   Genes: k141_30_90

4. 3'-nucleotidase (GMP) (periplasm), EC 3.1.3.6
   Guanosine 3 phosphate + H2O -> Guanosine + Phosphate  (periplasm)
   Genes: k141_30_90

5. Adenylate kinase, EC 2.7.4.3
   AMP + ATP <-> 2 ADP  (cytosol)
   Genes: k141_31_179

6. Adentylate kinase (GTP), EC 2.7.4.10, 2.7.4.4
   AMP + GTP <-> ADP + GDP  (cytosol)
   Genes: k141_31_179

7. Adenylate cyclase, EC 4.6.1.1
   ATP -> CAMP + Diphosphate  (cytosol)
   Genes: k141_28_8

8. 3',5'-cyclic-nucleotide phosphodiesterase, EC 3.1.4.17, 3.1.4.53
   CAMP + H2O -> AMP + H+  (cytosol)

9. ADPribose diphosphatase, EC 3.6.1.13
   ADPribose + H2O -> AMP + 2 H+ + Alpha-D-Ribose 5-phosphate  (cytosol)
   Genes: k141_28_33 or k141_28_37

10. Adenine phosphoribosyltransferase, EC 2.4.2.7, 2.4.2.8
   Adenine + 5-Phospho-alpha-D-ribose 1-diphosphate -> AMP + Diphosphate  (cytosol)
   Genes: k141_31_87 or k141_8_34

11. Ap4A synthetase, EC 2.7.7
   2 ATP + H+ -> P1,P4-Bis(5'-adenosyl) tetraphosphate + Diphosphate  (cytosol)
   Genes: k141_31_131

12. Ap4A hydrolase, EC 3.6.1.41
   P1,P4-Bis(5'-adenosyl) tetraphosphate + H2O -> 2 ADP + 2 H+  (cytosol)
   Genes: k141_35_29

13. ATP amine hydrolysis (spontaneous), EC 3.5.4.17, 3.5.4.18
   ATP + H2O + H+ -> ITP + Ammonium  (cytosol)
   Genes: none (spontaneous)

14. Adentylate kinase (ITP)
   AMP + ITP <-> ADP + IDP  (cytosol)
   Genes: k141_31_179

15. Nucleoside triphosphate pyrophosphorylase (itp), EC 3.6.1.-, 3.6.1.8, 3.6.1.9
   H2O + ITP -> H+ + IMP + Diphosphate  (cytosol)
   Genes: k141_29_49

16. 5'-nucleotidase (IMP), EC 3.1.3.5, 3.1.3.99
   H2O + IMP -> Inosine + Phosphate  (cytosol)
   Genes: k141_31_147

17. Inosine hydrolase, EC 3.2.2.1, 3.2.2.2, 3.2.2.8
   H2O + Inosine -> Hypoxanthine + D-Ribose  (cytosol)
   Genes: k141_15_62

18. Hypoxanthine phosphoribosyltransferase (Hypoxanthine), EC 2.4.2.8
   Hypoxanthine + 5-Phospho-alpha-D-ribose 1-diphosphate -> IMP + Diphosphate  (cytosol)
   Genes: k141_31_87

19. Purine-nucleoside phosphorylase (Deoxyinosine), EC 2.4.2.1, 2.4.2.4
   Deoxyinosine + Phosphate <-> 2-Deoxy-D-ribose 1-phosphate + Hypoxanthine  (cytosol)

20. Thymidine phosphorylase, EC 2.4.2.2, 2.4.2.4
   Phosphate + Thymidine <-> 2-Deoxy-D-ribose 1-phosphate + Thymine  (cytosol)

21. Cytidylate kinase (CMP), EC 2.7.4.14, 2.7.4.25
   ATP + CMP <-> ADP + CDP  (cytosol)
   Genes: k141_8_26

22. Nucleoside-diphosphate kinase (ATP:CDP), EC 2.7.4.6
   ATP + CDP <-> ADP + CTP  (cytosol)
   Genes: k141_31_179

23. Nucleoside-triphosphatase (CTP), EC 3.6.1.15, 3.6.1.5
   CTP + H2O -> CDP + H+ + Phosphate  (cytosol)
   Genes: k141_29_50

24. Pyruvate kinase(4), EC 2.7.1.40
   CDP + H+ + Phosphoenolpyruvate -> CTP + Pyruvate  (cytosol)
   Genes: k141_28_38

25. Nucleoside triphosphate pyrophosphorylase (ctp), EC 3.6.1.65, 3.6.1.8, 3.6.1.9
   CTP + H2O -> CMP + H+ + Diphosphate  (cytosol)
   Genes: k141_12_47 or k141_28_209

26. Ribonucleoside triphosphate reductase  CTP, EC 1.17.4.2
   CTP + Reduced thioredoxin -> DCTP + H2O + Oxidized thioredoxin  (cytosol)
   Genes: k141_15_58 or k141_3_2 or (k141_15_57 and k141_15_58)

27. DCTP deaminase, EC 3.5.4.13
   DCTP + H2O + H+ -> DUTP + Ammonium  (cytosol)
   Genes: k141_23_5

28. DUTP diphosphatase, EC 3.6.1.-, 3.6.1.23, 3.6.1.9
   DUTP + H2O -> DUMP + H+ + Diphosphate  (cytosol)
   Genes: k141_10_20 or k141_29_49

29. 5'-nucleotidase (dUMP), EC 3.1.3.5, 3.1.3.89
   DUMP + H2O -> Deoxyuridine + Phosphate  (cytosol)
   Genes: k141_31_147

30. Deoxyuridine kinase (ATP:Deoxyuridine), EC 2.7.1.145, 2.7.1.21
   ATP + Deoxyuridine -> ADP + DUMP + H+  (cytosol)

31. Thymidylate synthase, EC 2.1.1.45
   DUMP + 5,10-Methylenetetrahydrofolate -> 7,8-Dihydrofolate + DTMP  (cytosol)
   Genes: k141_31_119

32. DTMP kinase, EC 2.7.4.12, 2.7.4.13, 2.7.4.9
   ATP + DTMP <-> ADP + DTDP  (cytosol)
   Genes: k141_30_29

33. Nucleoside-diphosphate kinase (ATP:dTDP), EC 2.7.4.6
   ATP + DTDP <-> ADP + DTTP  (cytosol)
   Genes: k141_31_179

34. 5'-nucleotidase (dTMP), EC 3.1.3.35, 3.1.3.5, 3.1.3.89
   DTMP + H2O -> Phosphate + Thymidine  (cytosol)
   Genes: k141_31_147

35. Thymidine kinase (ATP:thymidine), EC 2.7.1.145, 2.7.1.21
   ATP + Thymidine -> ADP + DTMP + H+  (cytosol)
   Genes: k141_30_29

36. Uridylate kinase (dUMP), EC 2.7.4.13, 2.7.4.4, 2.7.4.9
   ATP + DUMP <-> ADP + DUDP  (cytosol)
   Genes: k141_30_29 or k141_34_11 or k141_8_26

37. Nucleoside-diphosphate kinase (ATP:dUDP), EC 2.7.4.6
   ATP + DUDP <-> ADP + DUTP  (cytosol)
   Genes: k141_31_179

38. Nucleoside-diphosphate kinase (ATP:dCDP), EC 2.7.4.6
   ATP + DCDP <-> ADP + DCTP  (cytosol)
   Genes: k141_31_179

39. Nucleoside triphosphate pyrophosphorylase (dctp), EC 3.6.1.12, 3.6.1.65, 3.6.1.9
   DCTP + H2O -> DCMP + H+ + Diphosphate  (cytosol)
   Genes: k141_12_47 or k141_28_209

40. Cytidylate kinase (dCMP), EC 2.7.4.13, 2.7.4.14, 2.7.4.25
   ATP + DCMP <-> ADP + DCDP  (cytosol)
   Genes: k141_8_26

41. 5'-nucleotidase (dCMP), EC 3.1.3.5, 3.1.3.89
   DCMP + H2O -> Deoxycytidine + Phosphate  (cytosol)
   Genes: k141_31_147

42. Ribonucleoside-triphosphate reductase (CTP) (flavodoxin)
   CTP + Flavodoxin (reduced) - obsolete -> DCTP + Flavodoxin (oxidized) - obsolete + H2O  (cytosol)
   Genes: k141_15_58 or (k141_15_57 and k141_15_58)

43. Ribonucleoside-diphosphate reductase (CDP), EC 1.17.4.1
   CDP + Reduced thioredoxin -> DCDP + H2O + Oxidized thioredoxin  (cytosol)
   Genes: k141_31_263 or k141_3_2 or (k141_31_263 and k141_31_264)

44. Ribonucleoside-diphosphate reductase (CDP) (glutaredoxin)
   CDP + Glutaredoxin (reduced) -> DCDP + Glutaredoxin (oxidized) + H2O  (cytosol)
   Genes: k141_31_263 and k141_31_264

45. Deoxyadenylate kinase, EC 2.7.4.11, 2.7.4.13, 2.7.4.3
   ATP + DAMP <-> ADP + DADP  (cytosol)
   Genes: k141_31_179

46. Nucleoside-diphosphate kinase (ATP:dADP), EC 2.7.4.6
   ATP + DADP <-> ADP + DATP  (cytosol)
   Genes: k141_31_179

47. DATP amine hydrolysis (spontaneous)
   DATP + H2O + H+ -> DITP(4-) + Ammonium  (cytosol)
   Genes: none (spontaneous)

48. Nucleoside triphosphate pyrophosphorylase (ditp), EC 3.6.1.-, 3.6.1.66
   DITP(4-) + H2O -> DIMP C10H12N4O7P + H+ + Diphosphate  (cytosol)
   Genes: k141_29_49

49. 5'-nucleotidase (dIMP)
   DIMP C10H12N4O7P + H2O -> Deoxyinosine + Phosphate  (cytosol)

50. Dihydrouracil dehydrogenase (NAD), EC 1.3.1.1
   5,6-dihydrouracil + NAD+ <-> H+ + NADH + Uracil  (cytosol)
   Genes: k141_12_39

51. Pyrimidine-nucleoside phosphorylase (uracil), EC 2.4.2.2, 2.4.2.3
   Phosphate + Uridine <-> Alpha-D-Ribose 1-phosphate + Uracil  (cytosol)

52. Uracil phosphoribosyltransferase, EC 2.4.2.9
   5-Phospho-alpha-D-ribose 1-diphosphate + Uracil -> Diphosphate + UMP  (cytosol)
   Genes: k141_12_10

53. 5'-nucleotidase (UMP), EC 3.1.3.5
   H2O + UMP -> Phosphate + Uridine  (cytosol)
   Genes: k141_31_147

54. UMP kinase, EC 2.7.4.14, 2.7.4.22, 2.7.4.4
   ATP + UMP <-> ADP + UDP  (cytosol)
   Genes: k141_34_11 or k141_8_26 or (k141_34_11 and k141_8_26)

55. GTP diphosphohydrolase, EC 3.6.1.5
   GTP + 2 H2O -> GMP + 2 H+ + 2 Phosphate  (cytosol)
   Genes: k141_10_19

56. Guanylate kinase (GMP:ATP), EC 2.7.4.8
   ATP + GMP <-> ADP + GDP  (cytosol)
   Genes: k141_10_57

57. 5'-nucleotidase (GMP), EC 3.1.3.5
   GMP + H2O -> Guanosine + Phosphate  (cytosol)
   Genes: k141_31_147

58. GTP amine hydrolysis (spontaneous)
   GTP + H2O + H+ -> Ammonium + XTP  (cytosol)
   Genes: none (spontaneous)

59. Nucleoside triphosphate pyrophosphorylase (xtp), EC 3.6.1.-, 3.6.1.66
   H2O + XTP -> H+ + Diphosphate + Xanthosine 5'-phosphate  (cytosol)
   Genes: k141_29_49

60. 5'-nucleotidase (XMP), EC 3.1.3.5
   H2O + Xanthosine 5'-phosphate -> Phosphate + Xanthosine  (cytosol)
   Genes: k141_31_147

61. Xanthosine hydrolase, EC 3.2.2.1
   H2O + Xanthosine -> D-Ribose + Xanthine  (cytosol)
   Genes: k141_15_62

62. Xanthine phosphoribosyltransferase, EC 2.4.2.22, 2.4.2.8
   5-Phospho-alpha-D-ribose 1-diphosphate + Xanthine -> Diphosphate + Xanthosine 5'-phosphate  (cytosol)
   Genes: k141_31_87 or k141_7_8

63. Guanine deaminase, EC 3.5.4.3
   Guanine + H2O + H+ -> Ammonium + Xanthine  (cytosol)
   Genes: k141_23_2

64. Guanine phosphoribosyltransferase, EC 2.4.2.22, 2.4.2.7, 2.4.2.8
   Guanine + 5-Phospho-alpha-D-ribose 1-diphosphate -> GMP + Diphosphate  (cytosol)
   Genes: k141_31_87 or k141_8_34

65. Nucleoside-diphosphate kinase (ATP:GDP), EC 2.7.4.6
   ATP + GDP <-> ADP + GTP  (cytosol)
   Genes: k141_31_179

66. Nucleoside-diphosphate kinase (ATP:UDP), EC 2.7.4.6
   ATP + UDP <-> ADP + UTP  (cytosol)
   Genes: k141_31_179

67. Nucleoside triphosphate pyrophosphorylase (utp), EC 3.6.1.8, 3.6.1.9
   H2O + UTP -> H+ + Diphosphate + UMP  (cytosol)
   Genes: k141_29_49

68. Ribonucleoside triphosphate reductase  UTP, EC 1.17.4.2
   Reduced thioredoxin + UTP -> DUTP + H2O + Oxidized thioredoxin  (cytosol)
   Genes: k141_15_58 or k141_3_2 or (k141_15_57 and k141_15_58)

69. Ribonucleoside-triphosphate reductase (UTP) (flavodoxin)
   Flavodoxin (reduced) - obsolete + UTP -> DUTP + Flavodoxin (oxidized) - obsolete + H2O  (cytosol)
   Genes: k141_15_58 or (k141_15_57 and k141_15_58)

70. Nicotinate-nucleotide adenylyltransferase, EC 2.7.7.1, 2.7.7.18
   ATP + H+ + Nicotinate D-ribonucleotide <-> Deamino-NAD+ + Diphosphate  (cytosol)
   Genes: k141_34_68

71. 5'-nucleotidase (UMP), EC 3.1.3.5
   H2O + UMP -> Phosphate + Uridine  (periplasm)
   Genes: k141_30_90

72. 5'-nucleotidase (CMP), EC 3.1.3.5, 3.1.3.91
   CMP + H2O -> Cytidine + Phosphate  (cytosol)
   Genes: k141_31_147

73. 5'-nucleotidase (CMP), EC 3.1.3.5, 3.1.3.91
   CMP + H2O -> Cytidine + Phosphate  (periplasm)
   Genes: k141_30_90

74. 5'-nucleotidase (dAMP), EC 3.1.3.5, 3.1.3.89
   DAMP + H2O -> Deoxyadenosine + Phosphate  (cytosol)
   Genes: k141_31_147

75. 5'-nucleotidase (AMP), EC 3.1.3.5
   AMP + H2O -> Adenosine + Phosphate  (cytosol)
   Genes: k141_31_147

76. Adenosine kinase, EC 2.7.1.20, 2.7.1.74
   Adenosine + ATP -> ADP + AMP + H+  (cytosol)
   Genes: k141_31_179

77. 5'-nucleotidase (AMP), EC 3.1.3.5
   AMP + H2O -> Adenosine + Phosphate  (periplasm)
   Genes: k141_30_90

78. 5'-nucleotidase (GMP), EC 3.1.3.5
   GMP + H2O -> Guanosine + Phosphate  (periplasm)
   Genes: k141_30_90

79. Nucleoside-triphosphatase (GTP), EC 3.6.1.15, 3.6.1.5, 3.6.5.1, 3.6.5.2, 3.6.5.3, 3.6.5.4, 3.6.5.5, 3.6.5.6
   GTP + H2O -> GDP + H+ + Phosphate  (cytosol)
   Genes: k141_10_67 or k141_28_243 or k141_31_165 or (k141_10_66 and k141_10_67)

80. Nucleoside triphosphate pyrophosphorylase (gtp), EC 3.6.1.-, 3.6.1.8, 3.6.1.9
   GTP + H2O -> GMP + H+ + Diphosphate  (cytosol)
   Genes: k141_12_47 or k141_29_49 or k141_31_263

81. Nucleoside triphosphate tripolyhydrolase
   GTP + H2O -> Guanosine + Inorganic triphosphate  (cytosol)
   Genes: k141_10_109

82. Pyruvate kinase(2), EC 2.7.1.40
   H+ + Phosphoenolpyruvate + UDP -> Pyruvate + UTP  (cytosol)
   Genes: k141_28_38

83. Pyruvate kinase(3), EC 2.7.1.40
   GDP + H+ + Phosphoenolpyruvate -> GTP + Pyruvate  (cytosol)
   Genes: k141_28_38

84. Ribonucleoside-diphosphate reductase (ADP), EC 1.17.4.1
   ADP + Reduced thioredoxin -> DADP + H2O + Oxidized thioredoxin  (cytosol)
   Genes: k141_31_263 or k141_3_2 or (k141_31_263 and k141_31_264)

85. Ribonucleoside-diphosphate reductase (ADP) (glutaredoxin)
   ADP + Glutaredoxin (reduced) -> DADP + Glutaredoxin (oxidized) + H2O  (cytosol)
   Genes: k141_31_263 and k141_31_264

86. Ribonucleoside-diphosphate reductase (GDP), EC 1.17.4.1
   GDP + Reduced thioredoxin -> DGDP + H2O + Oxidized thioredoxin  (cytosol)
   Genes: k141_31_263 or k141_3_2 or (k141_31_263 and k141_31_264)

87. Deoxyguanylate kinase (dGMP:ATP), EC 2.7.4.12, 2.7.4.13, 2.7.4.8
   ATP + DGMP <-> ADP + DGDP  (cytosol)
   Genes: k141_10_57

88. Nucleoside-diphosphate kinase (ATP:dGDP), EC 2.7.4.6
   ATP + DGDP <-> ADP + DGTP  (cytosol)
   Genes: k141_31_179

89. Nucleoside triphosphate pyrophosphorylase (dgtp), EC 3.6.1.-, 3.6.1.19, 3.6.1.9
   DGTP + H2O -> DGMP + H+ + Diphosphate  (cytosol)
   Genes: k141_12_47 or k141_29_49

90. 5'-nucleotidase (dGMP), EC 3.1.3.5, 3.1.3.89
   DGMP + H2O -> Deoxyguanosine + Phosphate  (cytosol)
   Genes: k141_31_147

91. Nucleoside triphosphate tripolyhydrolase, EC 3.1.5.1
   DGTP + H2O -> Deoxyguanosine + Inorganic triphosphate  (cytosol)
   Genes: k141_10_109

92. Ribonucleoside-diphosphate reductase (GDP) (glutaredoxin)
   GDP + Glutaredoxin (reduced) -> DGDP + Glutaredoxin (oxidized) + H2O  (cytosol)
   Genes: k141_31_263 and k141_31_264

93. Ribonucleoside-diphosphate reductase (UDP), EC 1.17.4.1
   Reduced thioredoxin + UDP -> DUDP + H2O + Oxidized thioredoxin  (cytosol)
   Genes: k141_31_263 or k141_3_2 or (k141_31_263 and k141_31_264)

94. Ribonucleoside-diphosphate reductase (UDP) (glutaredoxin)
   Glutaredoxin (reduced) + UDP -> DUDP + Glutaredoxin (oxidized) + H2O  (cytosol)
   Genes: k141_31_263 and k141_31_264

95. Ribonucleoside triphosphate reductase  ATP, EC 1.17.4.2
   ATP + Reduced thioredoxin -> DATP + H2O + Oxidized thioredoxin  (cytosol)
   Genes: k141_15_58 or k141_3_2 or (k141_15_57 and k141_15_58)

96. Ribonucleoside-triphosphate reductase (ATP) (flavodoxin)
   ATP + Flavodoxin (reduced) - obsolete -> DATP + Flavodoxin (oxidized) - obsolete + H2O  (cytosol)
   Genes: k141_15_58 or (k141_15_57 and k141_15_58)

97. Ribonucleoside triphosphate reductase  GTP, EC 1.17.4.2
   GTP + Reduced thioredoxin -> DGTP + H2O + Oxidized thioredoxin  (cytosol)
   Genes: k141_15_58 or k141_3_2 or (k141_15_57 and k141_15_58)

98. Ribonucleoside-triphosphate reductase (GTP) (flavodoxin)
   Flavodoxin (reduced) - obsolete + GTP -> DGTP + Flavodoxin (oxidized) - obsolete + H2O  (cytosol)
   Genes: k141_15_58 or (k141_15_57 and k141_15_58)

Genes: k141_30_90, k141_31_179, k141_28_8, k141_28_33, k141_28_37, k141_31_87, k141_8_34, k141_35_29, k141_31_131, k141_8_26, k141_23_5, k141_10_57, k141_30_29, k141_12_39, k141_10_20, k141_29_49, k141_10_19, k141_23_2, k141_15_62, k141_34_68, k141_31_147, k141_10_67, k141_28_243, k141_31_165, k141_10_66, k141_29_50, k141_12_47, k141_31_263, k141_28_209, k141_10_109, k141_28_38, k141_3_2, k141_31_264, k141_15_58, k141_15_57, k141_31_119, k141_34_11, k141_12_10, k141_7_8